iSynCJ816-glu (hongzhonglu/AlphaGEM): Tyrosine, Tryptophan, and Phenylalanine Metabolism
Organism: an organism or community that the file does not name
16 reactions and 18 genes.
The model file names no subsystems; reactions are grouped by the subsystem or pathway that their identifiers have in BiGG, VMH, KEGG or MetaCyc, so a group may be only a fragment of its pathway.

- D-Erythrose 4-phosphate + H2O + Phosphoenolpyruvate → 2-Dehydro-3-deoxy-D-arabino-heptonate 7-phosphate + Phosphate in the cytosol. 3-deoxy-D-arabino-heptulosonate 7-phosphate synthetase (EC 2.5.1.54), encoded by aroF [SGL_RS03435]. Rhea 14718, 14719; KEGG R01826; MetaNetX MNXR97218.
- 2-Dehydro-3-deoxy-D-arabino-heptonate 7-phosphate → 3-Dehydroquinate + Phosphate in the cytosol. 3-dehydroquinate synthase (EC 4.2.3.4), encoded by SGL_RS09600. Rhea 21968, 21970; KEGG R03083; MetaNetX MNXR97447.
- 3-Dehydroquinate → 3-Dehydroshikimate + H2O in the cytosol. 3-dehydroquinate dehydratase, irreversible (EC 4.2.1.10), encoded by aroQ [SGL_RS06095]. Rhea 21099, 21097; KEGG R03084; MetaNetX MNXR97449.
- 3-Dehydroshikimate + H+ + NADPH ⇌ NADP+ + Shikimate in the cytosol. Shikimate dehydrogenase (EC 1.1.1.25, 1.1.1.282), encoded by SGL_RS17415. Rhea 17739, 17738; KEGG R02413; MetaNetX MNXR104378.
- ATP C10H12N5O13P3 + Shikimate → ADP C10H12N5O10P2 + H+ + Shikimate 5-phosphate in the cytosol. Shikimate kinase (EC 2.7.1.71), encoded by SGL_RS03075. Rhea 13121, 13122; KEGG R02412; MetaNetX MNXR104379.
- Phosphoenolpyruvate + Shikimate 5-phosphate ⇌ 5-O-(1-Carboxyvinyl)-3-phosphoshikimate + Phosphate in the cytosol. 3-phosphoshikimate 1-carboxyvinyltransferase (EC 2.5.1.19), encoded by aroA [SGL_RS11755]. Rhea 21259, 21257; KEGG R03460; MetaNetX MNXR103226.
- 5-O-(1-Carboxyvinyl)-3-phosphoshikimate → Chorismate + Phosphate in the cytosol. Chorismate synthase (EC 4.2.3.5), encoded by SGL_RS06190. Rhea 21020, 21023; KEGG R01714; MetaNetX MNXR96709.
- Chorismate + L-Glutamine → Anthranilate + L-Glutamate + H+ + Pyruvate in the cytosol. Anthranilate synthase (EC 4.1.3.27), encoded by SGL_RS13880 and trpE [SGL_RS02440]. Rhea 21734, 21733; KEGG R00986; MetaNetX MNXR95843.
- Anthranilate + 5-Phospho-alpha-D-ribose 1-diphosphate → Diphosphate + N-(5-Phospho-D-ribosyl)anthranilate in the cytosol. Anthranilate phosphoribosyltransferase (EC 2.4.2.18), encoded by trpD [SGL_RS07485]. Rhea 11771, 11770; KEGG R01073; MetaNetX MNXR95842.
- N-(5-Phospho-D-ribosyl)anthranilate → 1-(2-Carboxyphenylamino)-1-deoxy-D-ribulose 5-phosphate in the cytosol. Phosphoribosylanthranilate isomerase (irreversible) (EC 5.3.1.24), encoded by SGL_RS12060. Rhea 21543, 21542; KEGG R03509; MetaNetX MNXR103156.
- 1-(2-Carboxyphenylamino)-1-deoxy-D-ribulose 5-phosphate + H+ → C'-(3-Indolyl)-glycerol 3-phosphate + CO2 + H2O in the cytosol. Indole-3-glycerol-phosphate synthase (EC 4.1.1.48), encoded by trpC [SGL_RS16890]. Rhea 23476, 23479; KEGG R03508; MetaNetX MNXR100814.
- 2-Oxoglutarate + L-Phenylalanine ⇌ L-Glutamate + Phenylpyruvate in the cytosol. Phenylalanine transaminase (EC 2.6.1.57, 2.6.1.5, 2.6.1.9, 2.6.1.1), encoded by SGL_RS13785 or hisC [SGL_RS08515] or SGL_RS16530. Rhea 25153, 25155; KEGG R00694; MetaNetX MNXR126234.
- 2-Oxoglutarate + L-Tyrosine ⇌ 3-(4-Hydroxyphenyl)pyruvate + L-Glutamate in the cytosol. Tyrosine transaminase (EC 2.6.1.57, 2.6.1.5, 2.6.1.9, 2.6.1.1), encoded by SGL_RS13785 or hisC [SGL_RS08515] or SGL_RS16530. Rhea 15094, 15096; KEGG R00734; MetaNetX MNXR105000.
- Chorismate → Prephenate in the cytosol. Chorismate mutase (EC 5.4.99.5), encoded by aroH [SGL_RS15675]. Rhea 13897, 13899; KEGG R01715; MetaNetX MNXR96708.
- H+ + Prephenate → CO2 + H2O + Phenylpyruvate in the cytosol. Prephenate dehydratase (EC 4.2.1.91, 4.2.1.51), encoded by pheA [SGL_RS03135]. Rhea 21648, 21649; KEGG R01373; MetaNetX MNXR126086.
- NAD+ + Prephenate → 3-(4-Hydroxyphenyl)pyruvate + CO2 + NADH in the cytosol. Prephenate dehydrogenase (EC 1.3.1.12), encoded by SGL_RS09070. Rhea 13872, 13870; KEGG R01728; MetaNetX MNXR103121.